One subsystem of 16bestgem Ectocarpus sp6 SP, a genome-scale metabolic model of Ectocarpus: 6 reactions and 33 genes.

1. 1-phosphatidyl-1D-myo-inositol-3,4,5-trisphosphate 3-phosphohydrolase
   1-phosphatidyl-1D-myo-inositol 3,4,5-trisphosphate + H2O => a 1-phosphatidyl-1D-myo-inositol 4,5-bisphosphate + phosphate  (cytosol)
   Genes: (Ecto_sp6_S_contig118_1856_1) or (Ecto_sp6_S_contig118_1858_1) or (Ecto_sp6_S_contig118_1858_1 and Ecto_sp6_S_contig118_1856_1) or (Ecto_sp6_S_contig38_10953_1)

2. IP3 phosphatase
   a 1-phosphatidyl-1D-myo-inositol 4,5-bisphosphate + H2O => a 1-phosphatidyl-1D-myo-inositol 4-phosphate + phosphate  (cytosol)
   Genes: (Ecto_sp6_S_contig2_5769_1) or (Ecto_sp6_S_contig7_15854_1) or (Ecto_sp6_S_contig69_15798_1 and Ecto_sp6_S_contig104_956_1) or (Ecto_sp6_S_contig69_15798_1) or (Ecto_sp6_S_contig85_17680_1) or (Ecto_sp6_S_contig3_9101_1) or (Ecto_sp6_S_contig76_16750_1) or (Ecto_sp6_S_contig67_15598_1) or (Ecto_sp6_S_contig89_17960_1) or (Ecto_sp6_S_contig4_11271_1) or (Ecto_sp6_S_contig104_956_1) or (Ecto_sp6_S_contig2_5769_1 and Ecto_sp6_S_contig3_9101_1) or (Ecto_sp6_S_contig29_8686_1) or (Ecto_sp6_S_contig3_9136_1) or (Ecto_sp6_S_contig89_17959_1)

3. phosphatidylinositol-3,4,5-trisphosphate 5-phosphatase
   1-phosphatidyl-1D-myo-inositol 3,4,5-trisphosphate + H2O => a 1-phosphatidyl-1D-myo-inositol 3,4-bisphosphate + phosphate  (cytosol)
   Genes: (Ecto_sp6_S_contig3_9101_1) or (Ecto_sp6_S_contig118_1858_1) or (Ecto_sp6_S_contig2_5769_1 and Ecto_sp6_S_contig3_9101_1) or (Ecto_sp6_S_contig118_1858_1 and Ecto_sp6_S_contig118_1856_1) or (Ecto_sp6_S_contig76_16750_1) or (Ecto_sp6_S_contig89_17960_1)

4. 1-phosphatidyl-1D-myo-inositol-3,4-bisphosphate 4-phosphohydrolase
   a 1-phosphatidyl-1D-myo-inositol 3,4-bisphosphate + H2O => a 1-phosphatidyl-1D-myo-inositol 3-phosphate + phosphate  (cytosol)
   Genes: Ecto_sp6_S_contig50_13493_1

5. 1-phosphatidyl-1D-myo-inositol-3-phosphate 3-phosphohydrolase
   a 1-phosphatidyl-1D-myo-inositol 3-phosphate + H2O => a 1-phosphatidyl-1D-myo-inositol + phosphate  (cytosol)
   Genes: (Ecto_sp6_S_contig2_5959_1) or (Ecto_sp6_S_contig6_14609_1) or (Ecto_sp6_S_contig115_1692_1) or (Ecto_sp6_S_contig30_9189_1) or (Ecto_sp6_S_contig32_9666_1) or (Ecto_sp6_S_contig85_17680_1) or (Ecto_sp6_S_contig17_4958_1) or (Ecto_sp6_S_contig14_3593_1) or (Ecto_sp6_S_contig54_13995_1) or (Ecto_sp6_S_contig115_1704_1) or (Ecto_sp6_S_contig76_16750_1) or (Ecto_sp6_S_contig115_1705_1) or (Ecto_sp6_S_contig54_14029_1) or (Ecto_sp6_S_contig5_13334_1) or (Ecto_sp6_S_contig53_13835_1 and Ecto_sp6_S_contig12_2036_1) or (Ecto_sp6_S_contig29_8549_1 and Ecto_sp6_S_contig29_8548_1)

6. RXN-10947
   a 1-phosphatidyl-1D-myo-inositol 3,4-bisphosphate + H2O => a 1-phosphatidyl-1D-myo-inositol 4-phosphate + phosphate  (cytosol)
   Genes: (Ecto_sp6_S_contig118_1856_1) or (Ecto_sp6_S_contig118_1858_1) or (Ecto_sp6_S_contig118_1858_1 and Ecto_sp6_S_contig118_1856_1) or (Ecto_sp6_S_contig38_10953_1)

Subsystem: 3-phosphoinositide degradation